A KEGG organism pathway
Organism: Shigella sonnei Ss046 (Prokaryotes > Bacteria > Enterobacteria > Shigella) (part 1 of 2)
The steps and any description are KEGG's general ones. This genome's genes are matched to them by orthology.

## Reaction sequence 1
1) L-Glutamate => L-Glutamyl-tRNA(Glu). tRNA(Glu) + L-Glutamate + ATP <=> L-Glutamyl-tRNA(Glu) + Diphosphate + AMP (R05578, EC 6.1.1.17). Catalysed by glutamyl-tRNA synthetase: gltX (SSON_2491).
2) L-Glutamyl-tRNA(Glu) => (S)-4-Amino-5-oxopentanoate. L-Glutamyl-tRNA(Glu) + NADPH + H+ <=> (S)-4-Amino-5-oxopentanoate + tRNA(Glu) + NADP+ (R04109, EC 1.2.1.70). Catalysed by glutamyl-tRNA reductase: hemA (SSON_1968).
3) (S)-4-Amino-5-oxopentanoate => 5-Aminolevulinate. 5-Aminolevulinate <=> (S)-4-Amino-5-oxopentanoate (R02272, EC 5.4.3.8). Catalysed by glutamate-1-semialdehyde 2,1-aminomutase: hemL (SSON_0166).
4) 5-Aminolevulinate => Porphobilinogen. 2 5-Aminolevulinate <=> Porphobilinogen + 2 H2O (R00036, EC 4.2.1.24). Catalysed by porphobilinogen synthase: hemB (SSON_0347).
5) Porphobilinogen => Hydroxymethylbilane. 4 Porphobilinogen + H2O <=> Hydroxymethylbilane + 4 Ammonia (R00084, EC 2.5.1.61). Catalysed by hydroxymethylbilane synthase: hemC (SSON_3977).
6) Hydroxymethylbilane => Uroporphyrinogen III. Hydroxymethylbilane <=> Uroporphyrinogen III + H2O (R03165, EC 4.2.1.75). Catalysed by uroporphyrinogen-III synthase: hemD (SSON_3976).
7) Uroporphyrinogen III => Coproporphyrinogen III. Uroporphyrinogen III <=> Coproporphyrinogen III + 4 CO2 (R03197, EC 4.1.1.37). Catalysed by uroporphyrinogen decarboxylase: hemE (SSON_4170).
8) Coproporphyrinogen III => Protoporphyrinogen IX. Coproporphyrinogen III + Oxygen <=> Protoporphyrinogen IX + 2 CO2 + 2 H2O (R03220, EC 1.3.3.3). Catalysed by coproporphyrinogen III oxidase: hemF (SSON_2525). Alternatively: Coproporphyrinogen III + 2 S-Adenosyl-L-methionine <=> Protoporphyrinogen IX + 2 CO2 + 2 L-Methionine + 2 5'-Deoxyadenosine (R06895, EC 1.3.98.3). Catalysed by oxygen-independent coproporphyrinogen III oxidase: hemN (SSON_4039).
9) Protoporphyrinogen IX => Protoporphyrin. Protoporphyrinogen IX + 3 Quinone <=> Protoporphyrin + 3 Hydroquinone (R09489, EC 1.3.5.3). Catalysed by menaquinone-dependent protoporphyrinogen oxidase: hemG (SSON_4023).
10) Protoporphyrin => Heme. Protoporphyrin + Fe2+ <=> Heme + 2 H+ (R00310, EC 4.98.1.1). Catalysed by protoporphyrin/coproporphyrin ferrochelatase: hemH (SSON_0462).

## Reaction sequence 2
1) Malonyl-[acyl-carrier protein] => Malonyl-[acp] methyl ester. S-Adenosyl-L-methionine + Malonyl-[acyl-carrier protein] <=> S-Adenosyl-L-homocysteine + Malonyl-[acp] methyl ester (R09543, EC 2.1.1.197). Catalysed by malonyl-CoA O-methyltransferase: bioC (SSON_0756).
2) Malonyl-[acp] methyl ester => 3-Ketoglutaryl-[acp] methyl ester. Malonyl-[acp] methyl ester + Malonyl-[acyl-carrier protein] <=> 3-Ketoglutaryl-[acp] methyl ester + CO2 + Acyl-carrier protein (R10115, EC 2.3.1.179, 2.3.1.41). Catalysed by 3-oxoacyl-[acyl-carrier-protein] synthase I: fabB (SSON_2381); 3-oxoacyl-[acyl-carrier-protein] synthase II: fabF (SSON_1115).
3) 3-Ketoglutaryl-[acp] methyl ester => 3-Hydroxyglutaryl-[acp] methyl ester. 3-Ketoglutaryl-[acp] methyl ester + NADPH + H+ <=> 3-Hydroxyglutaryl-[acp] methyl ester + NADP+ (R10116, EC 1.1.1.100). Catalysed by 3-oxoacyl-[acyl-carrier protein] reductase: fabG (SSON_1113).
4) 3-Hydroxyglutaryl-[acp] methyl ester => Enoylglutaryl-[acp] methyl ester. 3-Hydroxyglutaryl-[acp] methyl ester <=> Enoylglutaryl-[acp] methyl ester + H2O (R10117, EC 4.2.1.59). Catalysed by 3-hydroxyacyl-[acyl-carrier-protein] dehydratase: fabZ (SSON_0192).
5) Enoylglutaryl-[acp] methyl ester => Glutaryl-[acp] methyl ester. Enoylglutaryl-[acp] methyl ester + NADPH + H+ <=> Glutaryl-[acp] methyl ester + NADP+ (R10118, EC 1.3.1.10). Catalysed by enoyl-[acyl-carrier protein] reductase I: fabI (SSON_1852).
6) Glutaryl-[acp] methyl ester => 3-Ketopimeloyl-[acp] methyl ester. Glutaryl-[acp] methyl ester + Malonyl-[acyl-carrier protein] <=> 3-Ketopimeloyl-[acp] methyl ester + CO2 + Acyl-carrier protein (R10119, EC 2.3.1.179, 2.3.1.41). Catalysed by 3-oxoacyl-[acyl-carrier-protein] synthase I: fabB; 3-oxoacyl-[acyl-carrier-protein] synthase II: fabF.
7) 3-Ketopimeloyl-[acp] methyl ester => 3-Hydroxypimeloyl-[acp] methyl ester. 3-Ketopimeloyl-[acp] methyl ester + NADPH + H+ <=> 3-Hydroxypimeloyl-[acp] methyl ester + NADP+ (R10120, EC 1.1.1.100). Catalysed by 3-oxoacyl-[acyl-carrier protein] reductase: fabG.
8) 3-Hydroxypimeloyl-[acp] methyl ester => Enoylpimeloyl-[acp] methyl ester. 3-Hydroxypimeloyl-[acp] methyl ester <=> Enoylpimeloyl-[acp] methyl ester + H2O (R10121, EC 4.2.1.59). Catalysed by 3-hydroxyacyl-[acyl-carrier-protein] dehydratase: fabZ.
9) Enoylpimeloyl-[acp] methyl ester => Pimeloyl-[acyl-carrier protein] methyl ester. Enoylpimeloyl-[acp] methyl ester + NADPH + H+ <=> Pimeloyl-[acyl-carrier protein] methyl ester + NADP+ (R10122, EC 1.3.1.10). Catalysed by enoyl-[acyl-carrier protein] reductase I: fabI.
10) Pimeloyl-[acyl-carrier protein] methyl ester => Pimeloyl-[acyl-carrier protein]. Pimeloyl-[acyl-carrier protein] methyl ester + H2O <=> Pimeloyl-[acyl-carrier protein] + Methanol (R09725, EC 3.1.1.85). Catalysed by pimeloyl-[acyl-carrier protein] methyl ester esterase: bioH (SSON_3545).

## Reaction sequence 3
1) GTP => 2,5-Diamino-6-(5-phospho-D-ribosylamino)pyrimidin-4(3H)-one. GTP + 4 H2O <=> Formate + 2,5-Diamino-6-(5-phospho-D-ribosylamino)pyrimidin-4(3H)-one + 2 Orthophosphate (R00425, EC 3.5.4.25). Catalysed by GTP cyclohydrolase II: ribA (SSON_1863).
2) 2,5-Diamino-6-(5-phospho-D-ribosylamino)pyrimidin-4(3H)-one => 5-Amino-6-(5'-phosphoribosylamino)uracil. 2,5-Diamino-6-(5-phospho-D-ribosylamino)pyrimidin-4(3H)-one + H2O <=> 5-Amino-6-(5'-phosphoribosylamino)uracil + Ammonia (R03459, EC 3.5.4.26). Catalysed by diaminohydroxyphosphoribosylaminopyrimidine deaminase / 5-amino-6-(5-phosphoribosylamino)uracil reductase: ribD (SSON_0391).
3) 5-Amino-6-(5'-phosphoribosylamino)uracil => 5-Amino-6-(5'-phospho-D-ribitylamino)uracil. 5-Amino-6-(5'-phospho-D-ribitylamino)uracil + NADP+ <=> 5-Amino-6-(5'-phosphoribosylamino)uracil + NADPH + H+ (R03458, EC 1.1.1.193). Catalysed by diaminohydroxyphosphoribosylaminopyrimidine deaminase / 5-amino-6-(5-phosphoribosylamino)uracil reductase: ribD.
4) 5-Amino-6-(5'-phospho-D-ribitylamino)uracil => 5-Amino-6-(1-D-ribitylamino)uracil. 5-Amino-6-(5'-phospho-D-ribitylamino)uracil + H2O <=> 5-Amino-6-(1-D-ribitylamino)uracil + Orthophosphate (R07280, EC 3.1.3.104). Catalysed by FMN hydrolase / 5-amino-6-(5-phospho-D-ribitylamino)uracil phosphatase: SSON_0829; FMN hydrolase / 5-amino-6-(5-phospho-D-ribitylamino)uracil phosphatase: yigB (SSON_3985).
5) New starting compound: D-Ribulose 5-phosphate => L-3,4-Dihydroxybutan-2-one 4-phosphate. D-Ribulose 5-phosphate <=> L-3,4-Dihydroxybutan-2-one 4-phosphate + Formate (R07281, EC 4.1.99.12). Catalysed by 3,4-dihydroxy 2-butanone 4-phosphate synthase: ribB (SSON_3178).
6) 5-Amino-6-(1-D-ribitylamino)uracil + L-3,4-Dihydroxybutan-2-one 4-phosphate => 6,7-Dimethyl-8-(D-ribityl)lumazine. 5-Amino-6-(1-D-ribitylamino)uracil + L-3,4-Dihydroxybutan-2-one 4-phosphate <=> 6,7-Dimethyl-8-(D-ribityl)lumazine + 2 H2O + Orthophosphate (R04457, EC 2.5.1.78). Catalysed by 6,7-dimethyl-8-ribityllumazine synthase: ribH (SSON_0392).
7) 6,7-Dimethyl-8-(D-ribityl)lumazine => Riboflavin. 2 6,7-Dimethyl-8-(D-ribityl)lumazine <=> Riboflavin + 5-Amino-6-(1-D-ribitylamino)uracil (R00066, EC 2.5.1.9). Catalysed by riboflavin synthase: ribE (SSON_1494).
8) Riboflavin => FMN. ATP + Riboflavin <=> ADP + FMN (R00549, EC 2.7.1.26). Catalysed by riboflavin kinase / FMN adenylyltransferase: ribF (SSON_0030).
9) FMN => FAD. ATP + FMN <=> Diphosphate + FAD (R00161, EC 2.7.7.2). Catalysed by riboflavin kinase / FMN adenylyltransferase: ribF.

## Reaction sequence 4
1) Chorismate <=> Isochorismate (R01717, EC 5.4.4.2). Catalysed by menaquinone-specific isochorismate synthase: menF (SSON_2326).
2) Isochorismate => 2-Succinyl-5-enolpyruvyl-6-hydroxy-3-cyclohexene-1-carboxylate. Isochorismate + 2-Oxoglutarate <=> 2-Succinyl-5-enolpyruvyl-6-hydroxy-3-cyclohexene-1-carboxylate + CO2 (R08165, EC 2.2.1.9). Catalysed by 2-succinyl-5-enolpyruvyl-6-hydroxy-3-cyclohexene-1-carboxylate synthase: menD (SSON_2325).
3) 2-Succinyl-5-enolpyruvyl-6-hydroxy-3-cyclohexene-1-carboxylate => (1R,6R)-6-Hydroxy-2-succinylcyclohexa-2,4-diene-1-carboxylate. 2-Succinyl-5-enolpyruvyl-6-hydroxy-3-cyclohexene-1-carboxylate <=> (1R,6R)-6-Hydroxy-2-succinylcyclohexa-2,4-diene-1-carboxylate + Pyruvate (R08166, EC 4.2.99.20). Catalysed by 2-succinyl-6-hydroxy-2,4-cyclohexadiene-1-carboxylate synthase: yfbB (SSON_2324).
4) (1R,6R)-6-Hydroxy-2-succinylcyclohexa-2,4-diene-1-carboxylate => 2-Succinylbenzoate. 2-Succinylbenzoate + H2O <=> (1R,6R)-6-Hydroxy-2-succinylcyclohexa-2,4-diene-1-carboxylate (R04031, EC 4.2.1.113). Catalysed by o-succinylbenzoate synthase: menC (SSON_2322).
5) 2-Succinylbenzoate => 2-Succinylbenzoyl-CoA. ATP + 2-Succinylbenzoate + CoA <=> AMP + Diphosphate + 2-Succinylbenzoyl-CoA (R04030, EC 6.2.1.26). Catalysed by o-succinylbenzoate---CoA ligase: menE (SSON_2321).
6) 2-Succinylbenzoyl-CoA => 1,4-Dihydroxy-2-naphthoyl-CoA. 2-Succinylbenzoyl-CoA <=> 1,4-Dihydroxy-2-naphthoyl-CoA + H2O (R07263, EC 4.1.3.36). Catalysed by naphthoate synthase: menB (SSON_2323).
7) 1,4-Dihydroxy-2-naphthoyl-CoA => 1,4-Dihydroxy-2-naphthoate. 1,4-Dihydroxy-2-naphthoyl-CoA + H2O <=> 1,4-Dihydroxy-2-naphthoate + CoA (R07262, EC 3.1.2.28). Catalysed by 1,4-dihydroxy-2-naphthoyl-CoA hydrolase: SSON_1470.
8) 1,4-Dihydroxy-2-naphthoate + all-trans-Polyprenyl diphosphate => Demethylmenaquinol. all-trans-Polyprenyl diphosphate + 1,4-Dihydroxy-2-naphthoate <=> Demethylmenaquinol + Diphosphate + CO2 (R10757, EC 2.5.1.74). Catalysed by 1,4-dihydroxy-2-naphthoate polyprenyltransferase: menA (SSON_4099).
9) Demethylmenaquinol => Menaquinol. Demethylmenaquinol + S-Adenosyl-L-methionine <=> Menaquinol + S-Adenosyl-L-homocysteine (R09736, EC 2.1.1.163). Catalysed by demethylmenaquinone methyltransferase / 2-methoxy-6-polyprenyl-1,4-benzoquinol methylase: ubiE (SSON_4008).

## Reaction sequence 5
1) Chorismate <=> 4-Hydroxybenzoate. 4-Hydroxybenzoate + Pyruvate <=> Chorismate (R01302, EC 4.1.3.40). Catalysed by chorismate lyase: ubiC (SSON_4219).
2) 4-Hydroxybenzoate + all-trans-Polyprenyl diphosphate => 4-Hydroxy-3-polyprenylbenzoate. all-trans-Polyprenyl diphosphate + 4-Hydroxybenzoate <=> 4-Hydroxy-3-polyprenylbenzoate + Diphosphate (R05000, EC 2.5.1.39). Catalysed by 4-hydroxybenzoate polyprenyltransferase: ubiA (SSON_4220).
3) 4-Hydroxy-3-polyprenylbenzoate => 2-Polyprenylphenol. 2-Polyprenylphenol + CO2 <=> 4-Hydroxy-3-polyprenylbenzoate (R04985, EC 4.1.1.98). Catalysed by 4-hydroxy-3-polyprenylbenzoate decarboxylase: yigC (SSON_4016); flavin prenyltransferase: ubiX (SSON_2369).
4) 2-Polyprenylphenol => 2-Polyprenyl-6-hydroxyphenol. 2-Polyprenylphenol + NADPH + H+ + Oxygen <=> 2-Polyprenyl-6-hydroxyphenol + NADP+ + H2O (R08768, EC 1.14.13.240). Catalysed by 2-polyprenylphenol 6-hydroxylase: visC (SSON_3059).
5) 2-Polyprenyl-6-hydroxyphenol => 2-Polyprenyl-6-methoxyphenol. 2-Polyprenyl-6-hydroxyphenol + S-Adenosyl-L-methionine <=> 2-Polyprenyl-6-methoxyphenol + S-Adenosyl-L-homocysteine (R08769, EC 2.1.1.222). Catalysed by 2-polyprenyl-6-hydroxyphenyl methylase / 3-demethylubiquinone-9 3-methyltransferase: ubiG (SSON_2290).
6) 2-Polyprenyl-6-methoxyphenol => 2-Methoxy-6-all-trans-polyprenyl-1,4-benzoquinol. 2-Polyprenyl-6-methoxyphenol + Oxygen <=> 2-Methoxy-6-all-trans-polyprenyl-1,4-benzoquinol + H2O (R12658, EC 1.14.13.-). Catalysed by 2-octaprenyl-6-methoxyphenol hydroxylase: ubiH (SSON_3060).
7) 2-Methoxy-6-all-trans-polyprenyl-1,4-benzoquinol => 5-Methoxy-2-methyl-3-(all-trans-polyprenyl)benzene-1,4-diol. S-Adenosyl-L-methionine + 2-Methoxy-6-all-trans-polyprenyl-1,4-benzoquinol <=> S-Adenosyl-L-homocysteine + 5-Methoxy-2-methyl-3-(all-trans-polyprenyl)benzene-1,4-diol (R09737, EC 2.1.1.201). Catalysed by demethylmenaquinone methyltransferase / 2-methoxy-6-polyprenyl-1,4-benzoquinol methylase: ubiE.
8) 5-Methoxy-2-methyl-3-(all-trans-polyprenyl)benzene-1,4-diol => 3-Demethylubiquinol. 5-Methoxy-2-methyl-3-(all-trans-polyprenyl)benzene-1,4-diol + Reduced acceptor + Oxygen <=> 3-Demethylubiquinol + Acceptor + H2O (R12067, EC 1.14.99.60). Catalysed by 3-demethoxyubiquinol 3-hydroxylase: yleB (SSON_0616).
9) 3-Demethylubiquinol => Ubiquinol. S-Adenosyl-L-methionine + 3-Demethylubiquinol <=> S-Adenosyl-L-homocysteine + Ubiquinol (R12657, EC 2.1.1.64). Catalysed by 2-polyprenyl-6-hydroxyphenyl methylase / 3-demethylubiquinone-9 3-methyltransferase: ubiG.

## Reaction sequence 6 (genes listed for only part of it)
1) GTP => Formamidopyrimidine nucleoside triphosphate. GTP + H2O <=> Formamidopyrimidine nucleoside triphosphate (R00428, EC 3.5.4.16). Catalysed by GTP cyclohydrolase IA: folE (SSON_2209).
2) Formamidopyrimidine nucleoside triphosphate => 2,5-Diaminopyrimidine nucleoside triphosphate. Formamidopyrimidine nucleoside triphosphate + H2O <=> 2,5-Diaminopyrimidine nucleoside triphosphate + Formate (R05046, EC 3.5.4.16). Catalysed by GTP cyclohydrolase IA: folE.
3) 2,5-Diaminopyrimidine nucleoside triphosphate <=> 2,5-Diamino-6-(5'-triphosphoryl-3',4'-trihydroxy-2'-oxopentyl)-amino-4-oxopyrimidine (R05048, EC 3.5.4.16). Catalysed by GTP cyclohydrolase IA: folE.
4) 2,5-Diamino-6-(5'-triphosphoryl-3',4'-trihydroxy-2'-oxopentyl)-amino-4-oxopyrimidine => 7,8-Dihydroneopterin 3'-triphosphate. 7,8-Dihydroneopterin 3'-triphosphate + H2O <=> 2,5-Diamino-6-(5'-triphosphoryl-3',4'-trihydroxy-2'-oxopentyl)-amino-4-oxopyrimidine (R04639, EC 3.5.4.16). Catalysed by GTP cyclohydrolase IA: folE.
5) 7,8-Dihydroneopterin 3'-triphosphate => Dihydroneopterin phosphate. 7,8-Dihydroneopterin 3'-triphosphate + H2O <=> Dihydroneopterin phosphate + Diphosphate (R04638, EC 3.6.1.67). Catalysed by dihydroneopterin triphosphate diphosphatase: ntpA (SSON_1276).
6) Dihydroneopterin phosphate => 7,8-Dihydroneopterin. Reaction R04621. No gene is listed for this step.
  Alternative to steps 5-6: 7,8-Dihydroneopterin 3'-triphosphate => 7,8-Dihydroneopterin. 7,8-Dihydroneopterin 3'-triphosphate + 3 H2O <=> 7,8-Dihydroneopterin + 3 Orthophosphate (R04620, EC 3.1.3.1). Catalysed by alkaline phosphatase: phoA (SSON_0358).
7) 7,8-Dihydroneopterin => 6-(Hydroxymethyl)-7,8-dihydropterin. 7,8-Dihydroneopterin <=> Glycolaldehyde + 6-(Hydroxymethyl)-7,8-dihydropterin (R03504, EC 4.1.2.25). Catalysed by 7,8-dihydroneopterin aldolase/epimerase/oxygenase: ygiG (SSON_3195).
8) 6-(Hydroxymethyl)-7,8-dihydropterin => 6-Hydroxymethyl-7,8-dihydropterin diphosphate. ATP + 6-(Hydroxymethyl)-7,8-dihydropterin <=> AMP + 6-Hydroxymethyl-7,8-dihydropterin diphosphate (R03503, EC 2.7.6.3). Catalysed by 2-amino-4-hydroxy-6-hydroxymethyldihydropteridine diphosphokinase: folK (SSON_0154).
9) From the product of step 7: 6-(Hydroxymethyl)-7,8-dihydropterin => Dihydropteroate. 6-(Hydroxymethyl)-7,8-dihydropterin + 4-Aminobenzoate <=> Dihydropteroate + H2O (R03066, EC 2.5.1.15). Catalysed by dihydropteroate synthase: folP (SSON_3325).
10) From the product of step 8: 6-Hydroxymethyl-7,8-dihydropterin diphosphate => Dihydropteroate. 6-Hydroxymethyl-7,8-dihydropterin diphosphate + 4-Aminobenzoate <=> Diphosphate + Dihydropteroate (R03067, EC 2.5.1.15). Catalysed by dihydropteroate synthase: folP.
11) Dihydropteroate => Dihydrofolate. ATP + Dihydropteroate + L-Glutamate <=> ADP + Orthophosphate + Dihydrofolate (R02237, EC 6.3.2.12, 6.3.2.17). Catalysed by dihydrofolate synthase / folylpolyglutamate synthase: folC (SSON_2373).
12) Dihydrofolate <=> Tetrahydrofolate. Tetrahydrofolate + NAD+ <=> Dihydrofolate + NADH + H+ (R00936, EC 1.5.1.3). Catalysed by dihydrofolate reductase: folA (SSON_0056). Alternatively: Tetrahydrofolate + NADP+ <=> Dihydrofolate + NADPH + H+ (R00939, EC 1.5.1.3). Catalysed by dihydrofolate reductase: folA.

## Reaction sequence 7 (genes listed for only part of it)
1) Sulfur-carrier protein => Adenylyl-[sulfur-carrier protein]. Sulfur-carrier protein + ATP <=> Adenylyl-[sulfur-carrier protein] + Diphosphate (R07459, EC 2.7.7.73). Catalysed by sulfur carrier protein ThiS adenylyltransferase: thiF (SSON_4165).
2) Adenylyl-[sulfur-carrier protein] => Thiocarboxy-[sulfur-carrier protein]. [Enzyme]-S-sulfanylcysteine + Adenylyl-[sulfur-carrier protein] + Reduced acceptor <=> AMP + Thiocarboxy-[sulfur-carrier protein] + [Enzyme]-cysteine + Acceptor (R07461, EC 2.8.1.4). Catalysed by tRNA uracil 4-sulfurtransferase: yajK (SSON_0400).
3) New starting compound: L-Tyrosine => Iminoglycine. L-Tyrosine + S-Adenosyl-L-methionine + Reduced acceptor <=> Iminoglycine + 4-Cresol + 5'-Deoxyadenosine + L-Methionine + Acceptor (R10246, EC 4.1.99.19). Catalysed by 2-iminoacetate synthase: thiH (SSON_4162).
4) 1-Deoxy-D-xylulose 5-phosphate + Iminoglycine + Thiocarboxy-[sulfur-carrier protein] => 2-[(2R,5Z)-2-Carboxy-4-methylthiazol-5(2H)-ylidene]ethyl phosphate. 1-Deoxy-D-xylulose 5-phosphate + Iminoglycine + Thiocarboxy-[sulfur-carrier protein] <=> 2-[(2R,5Z)-2-Carboxy-4-methylthiazol-5(2H)-ylidene]ethyl phosphate + Sulfur-carrier protein + 2 H2O (R10247, EC 2.8.1.10). Catalysed by thiazole synthase: thiG (SSON_4163).
5) 2-[(2R,5Z)-2-Carboxy-4-methylthiazol-5(2H)-ylidene]ethyl phosphate => 2-(2-Carboxy-4-methylthiazol-5-yl)ethyl phosphate. Reaction R09977. No gene is listed for this step.
6) New starting compound: Aminoimidazole ribotide => 4-Amino-2-methyl-5-(phosphooxymethyl)pyrimidine. Aminoimidazole ribotide + S-Adenosyl-L-methionine <=> 4-Amino-2-methyl-5-(phosphooxymethyl)pyrimidine + 5'-Deoxyadenosine + L-Methionine + Formate + CO (R03472, EC 4.1.99.17). Catalysed by phosphomethylpyrimidine synthase: thiC (SSON_4167).
7) 4-Amino-2-methyl-5-(phosphooxymethyl)pyrimidine => 4-Amino-5-hydroxymethyl-2-methylpyrimidine diphosphate. ATP + 4-Amino-2-methyl-5-(phosphooxymethyl)pyrimidine <=> ADP + 4-Amino-5-hydroxymethyl-2-methylpyrimidine diphosphate (R04509, EC 2.7.4.7). Catalysed by hydroxymethylpyrimidine/phosphomethylpyrimidine kinase: thiD (SSON_2151).
8) 4-Amino-5-hydroxymethyl-2-methylpyrimidine diphosphate + 2-(2-Carboxy-4-methylthiazol-5-yl)ethyl phosphate => Thiamin monophosphate. 4-Amino-5-hydroxymethyl-2-methylpyrimidine diphosphate + 2-(2-Carboxy-4-methylthiazol-5-yl)ethyl phosphate <=> Thiamin monophosphate + Diphosphate + CO2 (R10712, EC 2.5.1.3). Catalysed by thiamine-phosphate pyrophosphorylase: thiE (SSON_4166).
9) Thiamin monophosphate => Thiamin diphosphate. ATP + Thiamin monophosphate <=> ADP + Thiamin diphosphate (R00617, EC 2.7.4.16). Catalysed by thiamine-monophosphate kinase: thiL (SSON_0394).

## Reaction sequence 8
1) L-Glutamyl-tRNA(Glu) => (S)-4-Amino-5-oxopentanoate. Reaction R04109 (hemA), as in step 2 of reaction sequence 1.
2) (S)-4-Amino-5-oxopentanoate => 5-Aminolevulinate. Reaction R02272 (hemL), as in step 3 of reaction sequence 1.
3) 5-Aminolevulinate => Porphobilinogen. Reaction R00036 (hemB), as in step 4 of reaction sequence 1.
4) Porphobilinogen => Hydroxymethylbilane. Reaction R00084 (hemC), as in step 5 of reaction sequence 1.
5) Hydroxymethylbilane => Uroporphyrinogen III. Reaction R03165 (hemD), as in step 6 of reaction sequence 1.
6) Uroporphyrinogen III => Precorrin 2. 2 S-Adenosyl-L-methionine + Uroporphyrinogen III <=> 2 S-Adenosyl-L-homocysteine + Precorrin 2 (R03194, EC 2.1.1.107). Catalysed by uroporphyrin-III C-methyltransferase / precorrin-2 dehydrogenase / sirohydrochlorin ferrochelatase: cysG (SSON_3499); uroporphyrin-III C-methyltransferase: hemX (SSON_3975).
7) Precorrin 2 => Sirohydrochlorin. Precorrin 2 + NAD+ <=> Sirohydrochlorin + NADH + H+ (R03947, EC 1.3.1.76). Catalysed by uroporphyrin-III C-methyltransferase / precorrin-2 dehydrogenase / sirohydrochlorin ferrochelatase: cysG.
8) Sirohydrochlorin => Siroheme. Siroheme + 2 H+ <=> Fe2+ + Sirohydrochlorin (R02864, EC 4.99.1.4). Catalysed by uroporphyrin-III C-methyltransferase / precorrin-2 dehydrogenase / sirohydrochlorin ferrochelatase: cysG.

## Reaction sequence 9
1) Chorismate <=> 4-Hydroxybenzoate. Reaction R01302 (ubiC), as in step 1 of reaction sequence 5.
2) 4-Hydroxybenzoate + all-trans-Polyprenyl diphosphate => 4-Hydroxy-3-polyprenylbenzoate. Reaction R05000 (ubiA), as in step 2 of reaction sequence 5.
3) 4-Hydroxy-3-polyprenylbenzoate => 2-Polyprenylphenol. Reaction R04985 (yigC, ubiX), as in step 3 of reaction sequence 5.
4) 2-Polyprenylphenol => 2-Polyprenyl-6-hydroxyphenol. 2-Polyprenylphenol + Prephenate + Acceptor <=> 2-Polyprenyl-6-hydroxyphenol + Phenylpyruvate + CO2 + Reduced acceptor (R13439, EC 1.97.1.15). Catalysed by 2-(all-trans-polyprenyl)phenol 6-hydroxylase (prephenate) UbiU: yhbU (SSON_3304); 2-(all-trans-polyprenyl)phenol 6-hydroxylase (prephenate) UbiV: yhbV (SSON_3305).
5) 2-Polyprenyl-6-hydroxyphenol => 2-Polyprenyl-6-methoxyphenol. Reaction R08769 (ubiG), as in step 5 of reaction sequence 5.
6) 2-Polyprenyl-6-methoxyphenol => 2-Methoxy-6-all-trans-polyprenyl-1,4-benzoquinol. 2-Polyprenyl-6-methoxyphenol + Prephenate + Acceptor <=> 2-Methoxy-6-all-trans-polyprenyl-1,4-benzoquinol + Phenylpyruvate + CO2 + Reduced acceptor (R13440, EC 1.97.1.15). Catalysed by 2-(all-trans-polyprenyl)phenol 6-hydroxylase (prephenate) UbiU: yhbU; 2-(all-trans-polyprenyl)phenol 6-hydroxylase (prephenate) UbiV: yhbV.
7) 2-Methoxy-6-all-trans-polyprenyl-1,4-benzoquinol => 5-Methoxy-2-methyl-3-(all-trans-polyprenyl)benzene-1,4-diol. Reaction R09737 (ubiE), as in step 7 of reaction sequence 5.
8) 5-Methoxy-2-methyl-3-(all-trans-polyprenyl)benzene-1,4-diol => 3-Demethylubiquinol. 5-Methoxy-2-methyl-3-(all-trans-polyprenyl)benzene-1,4-diol + Prephenate + Acceptor <=> 3-Demethylubiquinol + Phenylpyruvate + CO2 + Reduced acceptor (R13441, EC 1.97.1.15). Catalysed by 2-(all-trans-polyprenyl)phenol 6-hydroxylase (prephenate) UbiU: yhbU; 2-(all-trans-polyprenyl)phenol 6-hydroxylase (prephenate) UbiV: yhbV.
9) 3-Demethylubiquinol => Ubiquinol. Reaction R12657 (ubiG), as in step 9 of reaction sequence 5.

## Reaction sequence 10
1) D-Erythrose 4-phosphate <=> 4-Phospho-D-erythronate. D-Erythrose 4-phosphate + NAD+ + H2O <=> 4-Phospho-D-erythronate + NADH + H+ (R01825, EC 1.2.1.72). Catalysed by D-erythrose 4-phosphate dehydrogenase: epd (SSON_3079).

Name of this pathway: Biosynthesis of cofactors - Shigella sonnei Ss046
KEGG pathway ssn01240
Class: Pathway map
